PHAs Metabolism in an organism or community that the file does not name
Subsystem of GEM_coregenes_L_fermentum__in_MRS (Wannesvb/2025_GEMS_syncom_vagina), a genome-scale metabolic model of an organism or community that the file does not name. It holds 5 reactions.
The model file names no subsystems; reactions are grouped by the subsystem or pathway that their identifiers have in BiGG, VMH, KEGG or MetaCyc, so a group may be only a fragment of its pathway.

- (R)-3-Hydroxyoctanoyl-[acyl-carrier protein] + CoA <=> Acyl carrier protein + (R)-Hydroxyoctanoyl-CoA in the cytosol. 3 Hydroxyacyl ACPCoA Transacylase, no gene assigned.
- (R)-Hydroxyoctanoyl-CoA <=> H2O + Trans-Oct-2-enoyl-CoA in the cytosol. 3 hydroxyacyl Coa dehydratase   3R  3 hydroxyoctanoyl CoA, no gene assigned.
- 3-Oxooctanoyl-CoA + H+ + NADPH <=> (R)-Hydroxyoctanoyl-CoA + NADP+ in the cytosol. 3R  3 Hydroxyacyl CoANADP oxidoreductase (EC 1.1.1.36), no gene assigned.
- 3-Oxotetradecanoyl-CoA + H+ + NADPH <=> (R)-3-hydroxytetradecanoyl-coa + NADP+ in the cytosol. 3R  3 Hydroxyacyl CoANADP oxidoreductase (EC 1.1.1.36), no gene assigned.
- (R)-3-hydroxytetradecanoyl-coa <=> H2O + Trans-Tetradec-2-enoyl-CoA in the cytosol. 3 hydroxyacyl Coa dehydratase   3R  3 hydroxytetradecanoyl CoA, no gene assigned.